AGORA2 Escherichia coli PA3: Glutathione metabolism
Organism: Escherichia coli PA3
8 reactions and 14 genes.

1. (5-Glutamyl)-peptide:amino-acid 5-glutamyltransferase (5GLUP5T1), EC 2.3.2.2
   L-3-Cyanoalanine + L-glutamate + H+ ⇌ gamma-Glutamyl-beta-cyanoalanine + H2O  (cytosol)
   Genes: ECPA3_RS05115

2. (5-Glutamyl)-peptide:amino-acid 5-glutamyltransferase (5GLUP5T2), EC 2.3.2.2
   L-3-Cyanoalanine + L-glutamate + 2 H+ → gamma-Glutamyl-3-aminopropiononitrile + CO2 + H2O  (cytosol)
   Genes: ECPA3_RS05115

3. Alanyl Aminopeptidase (Cys-Gly) (AMPTASECG), EC 3.4.11.1, 3.4.11.2, 3.4.11.23, 3.4.13.-, 3.4.13.18
   L-cysteinylglycine + H2O → L-cysteine + Glycine  (cytosol)
   Genes: ECPA3_RS23675 or ECPA3_RS00760 or ECPA3_RS09990 or ECPA3_RS11750 or ECPA3_RS23205 or (ECPA3_RS28960 or ECPA3_RS28965) or ECPA3_RS09355 or (ECPA3_RS24845 or ECPA3_RS28960 or ECPA3_RS28965)

4. Gamma-Glutamylcysteine Synthetase (GLUCYS), EC 6.3.2.2
   ATP + L-cysteine + L-glutamate → ADP + gamma-L-Glutamyl-L-cysteine + H+ + phosphate  (cytosol)
   Genes: ECPA3_RS08700

5. Glutathione Synthetase (GTHS), EC 6.3.2.3
   ATP + gamma-L-Glutamyl-L-cysteine + Glycine → ADP + Reduced glutathione + H+ + phosphate  (cytosol)
   Genes: ECPA3_RS07375

6. Glutathione Peroxidase (GTHP), EC 1.11.1.9
   2 Reduced glutathione + Hydrogen peroxide → Oxidized glutathione + 2 H2O  (cytosol)
   Genes: ECPA3_RS14780

7. glutathione disulfide reductase (GTHRD), EC 1.8.1.7
   2 Reduced glutathione + NADP+ ⇌ Oxidized glutathione + H+ + NADPH  (cytosol)
   Genes: ECPA3_RS04730

8. Gamma-glutamyltransferase (GGTA), EC 2.3.2.2
   L-cysteinylglycine + L-glutamate → Reduced glutathione + H2O  (cytosol)
   Genes: ECPA3_RS05115

Genes: ECPA3_RS05115, ECPA3_RS23675, ECPA3_RS00760, ECPA3_RS09990, ECPA3_RS11750, ECPA3_RS23205, ECPA3_RS28960, ECPA3_RS28965, ECPA3_RS09355, ECPA3_RS24845, ECPA3_RS08700, ECPA3_RS14780, ECPA3_RS04730, ECPA3_RS07375